# Apolipoprotein E (gene APOE, UniProt P02649, HMDBP01986, locus 19q13.2); also called Apo-E (part 35 of 36)

Organism: Homo sapiens

## Associated metabolites
TG(18:4(6Z,9Z,12Z,15Z)/22:5(4Z,7Z,10Z,13Z,16Z)/O-18:0) (PMID 22347399); TG(18:4(6Z,9Z,12Z,15Z)/18:3(9Z,12Z,15Z)/18:4(6Z,9Z,12Z,15Z)) (PMID 22347399); TG(18:4(6Z,9Z,12Z,15Z)/18:3(9Z,12Z,15Z)/20:4(8Z,11Z,14Z,17Z)) (PMID 22347399); TG(18:4(6Z,9Z,12Z,15Z)/18:3(9Z,12Z,15Z)/20:5(5Z,8Z,11Z,14Z,17Z)) (PMID 22347399); TG(18:4(6Z,9Z,12Z,15Z)/18:3(9Z,12Z,15Z)/22:5(7Z,10Z,13Z,16Z,19Z)) (PMID 22347399); TG(18:4(6Z,9Z,12Z,15Z)/18:3(9Z,12Z,15Z)/22:6(4Z,7Z,10Z,13Z,16Z,19Z)) (PMID 22347399); TG(18:4(6Z,9Z,12Z,15Z)/18:3(9Z,12Z,15Z)/O-18:0) (PMID 22347399); TG(18:4(6Z,9Z,12Z,15Z)/18:4(6Z,9Z,12Z,15Z)/18:4(6Z,9Z,12Z,15Z)) (PMID 22347399); TG(18:4(6Z,9Z,12Z,15Z)/18:4(6Z,9Z,12Z,15Z)/20:4(8Z,11Z,14Z,17Z)) (PMID 22347399); TG(18:4(6Z,9Z,12Z,15Z)/18:4(6Z,9Z,12Z,15Z)/20:5(5Z,8Z,11Z,14Z,17Z)) (PMID 22347399); TG(18:4(6Z,9Z,12Z,15Z)/18:4(6Z,9Z,12Z,15Z)/22:5(7Z,10Z,13Z,16Z,19Z)) (PMID 22347399); TG(18:4(6Z,9Z,12Z,15Z)/18:4(6Z,9Z,12Z,15Z)/22:6(4Z,7Z,10Z,13Z,16Z,19Z)) (PMID 22347399); TG(18:4(6Z,9Z,12Z,15Z)/18:4(6Z,9Z,12Z,15Z)/O-18:0) (PMID 22347399); TG(18:4(6Z,9Z,12Z,15Z)/20:4(8Z,11Z,14Z,17Z)/18:4(6Z,9Z,12Z,15Z)) (PMID 22347399); TG(18:4(6Z,9Z,12Z,15Z)/20:4(8Z,11Z,14Z,17Z)/20:4(8Z,11Z,14Z,17Z)) (PMID 22347399); TG(18:4(6Z,9Z,12Z,15Z)/20:4(8Z,11Z,14Z,17Z)/20:5(5Z,8Z,11Z,14Z,17Z)) (PMID 22347399); TG(18:4(6Z,9Z,12Z,15Z)/20:4(8Z,11Z,14Z,17Z)/22:5(7Z,10Z,13Z,16Z,19Z)) (PMID 22347399); TG(18:4(6Z,9Z,12Z,15Z)/20:4(8Z,11Z,14Z,17Z)/22:6(4Z,7Z,10Z,13Z,16Z,19Z)) (PMID 22347399); TG(18:4(6Z,9Z,12Z,15Z)/20:4(8Z,11Z,14Z,17Z)/O-18:0) (PMID 22347399); TG(18:4(6Z,9Z,12Z,15Z)/20:5(5Z,8Z,11Z,14Z,17Z)/18:4(6Z,9Z,12Z,15Z)) (PMID 22347399); TG(18:4(6Z,9Z,12Z,15Z)/20:5(5Z,8Z,11Z,14Z,17Z)/20:4(8Z,11Z,14Z,17Z)) (PMID 22347399); TG(18:4(6Z,9Z,12Z,15Z)/20:5(5Z,8Z,11Z,14Z,17Z)/20:5(5Z,8Z,11Z,14Z,17Z)) (PMID 22347399); TG(18:4(6Z,9Z,12Z,15Z)/20:5(5Z,8Z,11Z,14Z,17Z)/22:5(7Z,10Z,13Z,16Z,19Z)) (PMID 22347399); TG(18:4(6Z,9Z,12Z,15Z)/20:5(5Z,8Z,11Z,14Z,17Z)/22:6(4Z,7Z,10Z,13Z,16Z,19Z)) (PMID 22347399); TG(18:4(6Z,9Z,12Z,15Z)/20:5(5Z,8Z,11Z,14Z,17Z)/O-18:0) (PMID 22347399); TG(18:4(6Z,9Z,12Z,15Z)/22:5(7Z,10Z,13Z,16Z,19Z)/18:4(6Z,9Z,12Z,15Z)) (PMID 22347399); TG(18:4(6Z,9Z,12Z,15Z)/22:5(7Z,10Z,13Z,16Z,19Z)/20:4(8Z,11Z,14Z,17Z)) (PMID 22347399); TG(18:4(6Z,9Z,12Z,15Z)/22:5(7Z,10Z,13Z,16Z,19Z)/20:5(5Z,8Z,11Z,14Z,17Z)) (PMID 22347399); TG(18:4(6Z,9Z,12Z,15Z)/22:5(7Z,10Z,13Z,16Z,19Z)/22:5(7Z,10Z,13Z,16Z,19Z)) (PMID 22347399); TG(18:4(6Z,9Z,12Z,15Z)/22:5(7Z,10Z,13Z,16Z,19Z)/22:6(4Z,7Z,10Z,13Z,16Z,19Z)) (PMID 22347399); TG(18:4(6Z,9Z,12Z,15Z)/22:5(7Z,10Z,13Z,16Z,19Z)/O-18:0) (PMID 22347399); TG(18:4(6Z,9Z,12Z,15Z)/22:6(4Z,7Z,10Z,13Z,16Z,19Z)/18:4(6Z,9Z,12Z,15Z)) (PMID 22347399); TG(18:4(6Z,9Z,12Z,15Z)/22:6(4Z,7Z,10Z,13Z,16Z,19Z)/20:4(8Z,11Z,14Z,17Z)) (PMID 22347399); TG(18:4(6Z,9Z,12Z,15Z)/22:6(4Z,7Z,10Z,13Z,16Z,19Z)/20:5(5Z,8Z,11Z,14Z,17Z)) (PMID 22347399); TG(18:4(6Z,9Z,12Z,15Z)/22:6(4Z,7Z,10Z,13Z,16Z,19Z)/22:5(7Z,10Z,13Z,16Z,19Z)) (PMID 22347399); TG(18:4(6Z,9Z,12Z,15Z)/22:6(4Z,7Z,10Z,13Z,16Z,19Z)/22:6(4Z,7Z,10Z,13Z,16Z,19Z)) (PMID 22347399); TG(18:4(6Z,9Z,12Z,15Z)/22:6(4Z,7Z,10Z,13Z,16Z,19Z)/O-18:0) (PMID 22347399); TG(18:4(6Z,9Z,12Z,15Z)/O-18:0/18:4(6Z,9Z,12Z,15Z)) (PMID 22347399); TG(18:4(6Z,9Z,12Z,15Z)/O-18:0/20:4(8Z,11Z,14Z,17Z)) (PMID 22347399); TG(18:4(6Z,9Z,12Z,15Z)/O-18:0/20:5(5Z,8Z,11Z,14Z,17Z)) (PMID 22347399); TG(18:4(6Z,9Z,12Z,15Z)/O-18:0/22:5(7Z,10Z,13Z,16Z,19Z)) (PMID 22347399); TG(18:4(6Z,9Z,12Z,15Z)/O-18:0/22:6(4Z,7Z,10Z,13Z,16Z,19Z)) (PMID 22347399); TG(20:4(8Z,11Z,14Z,17Z)/14:0/20:4(8Z,11Z,14Z,17Z)) (PMID 22347399); TG(20:4(8Z,11Z,14Z,17Z)/14:0/20:5(5Z,8Z,11Z,14Z,17Z)) (PMID 22347399); TG(20:4(8Z,11Z,14Z,17Z)/14:0/22:5(7Z,10Z,13Z,16Z,19Z)) (PMID 22347399); TG(20:4(8Z,11Z,14Z,17Z)/14:0/22:6(4Z,7Z,10Z,13Z,16Z,19Z)) (PMID 22347399); TG(20:4(8Z,11Z,14Z,17Z)/14:0/O-18:0) (PMID 22347399); TG(20:4(8Z,11Z,14Z,17Z)/15:0/20:4(8Z,11Z,14Z,17Z)) (PMID 22347399); TG(20:4(8Z,11Z,14Z,17Z)/15:0/20:5(5Z,8Z,11Z,14Z,17Z)) (PMID 22347399); TG(20:4(8Z,11Z,14Z,17Z)/15:0/22:5(7Z,10Z,13Z,16Z,19Z)) (PMID 22347399); TG(20:4(8Z,11Z,14Z,17Z)/15:0/22:6(4Z,7Z,10Z,13Z,16Z,19Z)) (PMID 22347399); TG(20:4(8Z,11Z,14Z,17Z)/15:0/O-18:0) (PMID 22347399); TG(20:4(8Z,11Z,14Z,17Z)/16:0/20:4(8Z,11Z,14Z,17Z)) (PMID 22347399); TG(20:4(8Z,11Z,14Z,17Z)/16:0/20:5(5Z,8Z,11Z,14Z,17Z)) (PMID 22347399); TG(20:4(8Z,11Z,14Z,17Z)/16:0/22:5(7Z,10Z,13Z,16Z,19Z)) (PMID 22347399); TG(20:4(8Z,11Z,14Z,17Z)/16:0/22:6(4Z,7Z,10Z,13Z,16Z,19Z)) (PMID 22347399); TG(20:4(8Z,11Z,14Z,17Z)/16:0/O-18:0) (PMID 22347399); TG(20:4(8Z,11Z,14Z,17Z)/18:0/20:4(8Z,11Z,14Z,17Z)) (PMID 22347399); TG(20:4(8Z,11Z,14Z,17Z)/18:0/20:5(5Z,8Z,11Z,14Z,17Z)) (PMID 22347399); TG(20:4(8Z,11Z,14Z,17Z)/18:0/22:5(7Z,10Z,13Z,16Z,19Z)) (PMID 22347399); TG(20:4(8Z,11Z,14Z,17Z)/18:0/22:6(4Z,7Z,10Z,13Z,16Z,19Z)) (PMID 22347399); TG(20:4(8Z,11Z,14Z,17Z)/18:0/O-18:0) (PMID 22347399); TG(20:4(8Z,11Z,14Z,17Z)/20:0/20:4(8Z,11Z,14Z,17Z)) (PMID 22347399); TG(20:4(8Z,11Z,14Z,17Z)/20:0/20:5(5Z,8Z,11Z,14Z,17Z)) (PMID 22347399); TG(20:4(8Z,11Z,14Z,17Z)/20:0/22:5(7Z,10Z,13Z,16Z,19Z)) (PMID 22347399); TG(20:4(8Z,11Z,14Z,17Z)/20:0/22:6(4Z,7Z,10Z,13Z,16Z,19Z)) (PMID 22347399); TG(20:4(8Z,11Z,14Z,17Z)/20:0/O-18:0) (PMID 22347399); TG(20:4(8Z,11Z,14Z,17Z)/22:0/20:4(8Z,11Z,14Z,17Z)) (PMID 22347399); TG(20:4(8Z,11Z,14Z,17Z)/22:0/20:5(5Z,8Z,11Z,14Z,17Z)) (PMID 22347399); TG(20:4(8Z,11Z,14Z,17Z)/22:0/22:5(7Z,10Z,13Z,16Z,19Z)) (PMID 22347399); TG(20:4(8Z,11Z,14Z,17Z)/22:0/22:6(4Z,7Z,10Z,13Z,16Z,19Z)) (PMID 22347399); TG(20:4(8Z,11Z,14Z,17Z)/22:0/O-18:0) (PMID 22347399); TG(20:4(8Z,11Z,14Z,17Z)/24:0/20:4(8Z,11Z,14Z,17Z)) (PMID 22347399); TG(20:4(8Z,11Z,14Z,17Z)/24:0/20:5(5Z,8Z,11Z,14Z,17Z)) (PMID 22347399); TG(20:4(8Z,11Z,14Z,17Z)/24:0/22:5(7Z,10Z,13Z,16Z,19Z)) (PMID 22347399); TG(20:4(8Z,11Z,14Z,17Z)/24:0/22:6(4Z,7Z,10Z,13Z,16Z,19Z)) (PMID 22347399); TG(20:4(8Z,11Z,14Z,17Z)/24:0/O-18:0) (PMID 22347399); TG(20:4(8Z,11Z,14Z,17Z)/14:1(9Z)/20:4(8Z,11Z,14Z,17Z)) (PMID 22347399); TG(20:4(8Z,11Z,14Z,17Z)/14:1(9Z)/20:5(5Z,8Z,11Z,14Z,17Z)) (PMID 22347399); TG(20:4(8Z,11Z,14Z,17Z)/14:1(9Z)/22:5(7Z,10Z,13Z,16Z,19Z)) (PMID 22347399); TG(20:4(8Z,11Z,14Z,17Z)/14:1(9Z)/22:6(4Z,7Z,10Z,13Z,16Z,19Z)) (PMID 22347399); TG(20:4(8Z,11Z,14Z,17Z)/14:1(9Z)/O-18:0) (PMID 22347399); TG(20:4(8Z,11Z,14Z,17Z)/16:1(9Z)/20:4(8Z,11Z,14Z,17Z)) (PMID 22347399); TG(20:4(8Z,11Z,14Z,17Z)/16:1(9Z)/20:5(5Z,8Z,11Z,14Z,17Z)) (PMID 22347399); TG(20:4(8Z,11Z,14Z,17Z)/16:1(9Z)/22:5(7Z,10Z,13Z,16Z,19Z)) (PMID 22347399); TG(20:4(8Z,11Z,14Z,17Z)/16:1(9Z)/22:6(4Z,7Z,10Z,13Z,16Z,19Z)) (PMID 22347399); TG(20:4(8Z,11Z,14Z,17Z)/16:1(9Z)/O-18:0) (PMID 22347399); TG(20:4(8Z,11Z,14Z,17Z)/18:1(11Z)/20:4(8Z,11Z,14Z,17Z)) (PMID 22347399); TG(20:4(8Z,11Z,14Z,17Z)/18:1(11Z)/20:5(5Z,8Z,11Z,14Z,17Z)) (PMID 22347399); TG(20:4(8Z,11Z,14Z,17Z)/18:1(11Z)/22:5(7Z,10Z,13Z,16Z,19Z)) (PMID 22347399); TG(20:4(8Z,11Z,14Z,17Z)/18:1(11Z)/22:6(4Z,7Z,10Z,13Z,16Z,19Z)) (PMID 22347399); TG(20:4(8Z,11Z,14Z,17Z)/18:1(11Z)/O-18:0) (PMID 22347399); TG(20:4(8Z,11Z,14Z,17Z)/18:1(9Z)/20:4(8Z,11Z,14Z,17Z)) (PMID 22347399); TG(20:4(8Z,11Z,14Z,17Z)/18:1(9Z)/20:5(5Z,8Z,11Z,14Z,17Z)) (PMID 22347399); TG(20:4(8Z,11Z,14Z,17Z)/18:1(9Z)/22:5(7Z,10Z,13Z,16Z,19Z)) (PMID 22347399); TG(20:4(8Z,11Z,14Z,17Z)/18:1(9Z)/22:6(4Z,7Z,10Z,13Z,16Z,19Z)) (PMID 22347399); TG(20:4(8Z,11Z,14Z,17Z)/18:1(9Z)/O-18:0) (PMID 22347399); TG(20:4(8Z,11Z,14Z,17Z)/20:1(11Z)/20:4(8Z,11Z,14Z,17Z)) (PMID 22347399); TG(20:4(8Z,11Z,14Z,17Z)/20:1(11Z)/20:5(5Z,8Z,11Z,14Z,17Z)) (PMID 22347399); TG(20:4(8Z,11Z,14Z,17Z)/20:1(11Z)/22:5(7Z,10Z,13Z,16Z,19Z)) (PMID 22347399); TG(20:4(8Z,11Z,14Z,17Z)/20:1(11Z)/22:6(4Z,7Z,10Z,13Z,16Z,19Z)) (PMID 22347399); TG(20:4(8Z,11Z,14Z,17Z)/20:1(11Z)/O-18:0) (PMID 22347399); TG(20:4(8Z,11Z,14Z,17Z)/20:3(5Z,8Z,11Z)/20:4(8Z,11Z,14Z,17Z)) (PMID 22347399); TG(20:4(8Z,11Z,14Z,17Z)/20:3(5Z,8Z,11Z)/20:5(5Z,8Z,11Z,14Z,17Z)) (PMID 22347399); TG(20:4(8Z,11Z,14Z,17Z)/20:3(5Z,8Z,11Z)/22:5(7Z,10Z,13Z,16Z,19Z)) (PMID 22347399); TG(20:4(8Z,11Z,14Z,17Z)/20:3(5Z,8Z,11Z)/22:6(4Z,7Z,10Z,13Z,16Z,19Z)) (PMID 22347399); TG(20:4(8Z,11Z,14Z,17Z)/20:3(5Z,8Z,11Z)/O-18:0) (PMID 22347399); TG(20:4(8Z,11Z,14Z,17Z)/22:1(13Z)/20:4(8Z,11Z,14Z,17Z)) (PMID 22347399); TG(20:4(8Z,11Z,14Z,17Z)/22:1(13Z)/20:5(5Z,8Z,11Z,14Z,17Z)) (PMID 22347399); TG(20:4(8Z,11Z,14Z,17Z)/22:1(13Z)/22:5(7Z,10Z,13Z,16Z,19Z)) (PMID 22347399); TG(20:4(8Z,11Z,14Z,17Z)/22:1(13Z)/22:6(4Z,7Z,10Z,13Z,16Z,19Z)) (PMID 22347399); TG(20:4(8Z,11Z,14Z,17Z)/22:1(13Z)/O-18:0) (PMID 22347399); TG(20:4(8Z,11Z,14Z,17Z)/24:1(15Z)/20:4(8Z,11Z,14Z,17Z)) (PMID 22347399); TG(20:4(8Z,11Z,14Z,17Z)/24:1(15Z)/20:5(5Z,8Z,11Z,14Z,17Z)) (PMID 22347399); TG(20:4(8Z,11Z,14Z,17Z)/24:1(15Z)/22:5(7Z,10Z,13Z,16Z,19Z)) (PMID 22347399); TG(20:4(8Z,11Z,14Z,17Z)/24:1(15Z)/22:6(4Z,7Z,10Z,13Z,16Z,19Z)) (PMID 22347399); TG(20:4(8Z,11Z,14Z,17Z)/24:1(15Z)/O-18:0) (PMID 22347399); TG(20:4(8Z,11Z,14Z,17Z)/18:2(9Z,12Z)/20:4(8Z,11Z,14Z,17Z)) (PMID 22347399); TG(20:4(8Z,11Z,14Z,17Z)/18:2(9Z,12Z)/20:5(5Z,8Z,11Z,14Z,17Z)) (PMID 22347399); TG(20:4(8Z,11Z,14Z,17Z)/18:2(9Z,12Z)/22:5(7Z,10Z,13Z,16Z,19Z)) (PMID 22347399); TG(20:4(8Z,11Z,14Z,17Z)/18:2(9Z,12Z)/22:6(4Z,7Z,10Z,13Z,16Z,19Z)) (PMID 22347399); TG(20:4(8Z,11Z,14Z,17Z)/18:2(9Z,12Z)/O-18:0) (PMID 22347399); TG(20:4(8Z,11Z,14Z,17Z)/18:3(6Z,9Z,12Z)/20:4(8Z,11Z,14Z,17Z)) (PMID 22347399); TG(20:4(8Z,11Z,14Z,17Z)/18:3(6Z,9Z,12Z)/20:5(5Z,8Z,11Z,14Z,17Z)) (PMID 22347399); TG(20:4(8Z,11Z,14Z,17Z)/18:3(6Z,9Z,12Z)/22:5(7Z,10Z,13Z,16Z,19Z)) (PMID 22347399); TG(20:4(8Z,11Z,14Z,17Z)/18:3(6Z,9Z,12Z)/22:6(4Z,7Z,10Z,13Z,16Z,19Z)) (PMID 22347399); TG(20:4(8Z,11Z,14Z,17Z)/18:3(6Z,9Z,12Z)/O-18:0) (PMID 22347399); TG(20:4(8Z,11Z,14Z,17Z)/20:2n6/20:4(8Z,11Z,14Z,17Z)) (PMID 22347399); TG(20:4(8Z,11Z,14Z,17Z)/20:2n6/20:5(5Z,8Z,11Z,14Z,17Z)) (PMID 22347399); TG(20:4(8Z,11Z,14Z,17Z)/20:2n6/22:5(7Z,10Z,13Z,16Z,19Z)) (PMID 22347399); TG(20:4(8Z,11Z,14Z,17Z)/20:2n6/22:6(4Z,7Z,10Z,13Z,16Z,19Z)) (PMID 22347399); TG(20:4(8Z,11Z,14Z,17Z)/20:2n6/O-18:0) (PMID 22347399); TG(20:4(8Z,11Z,14Z,17Z)/20:3n6/20:4(8Z,11Z,14Z,17Z)) (PMID 22347399); TG(20:4(8Z,11Z,14Z,17Z)/20:3n6/20:5(5Z,8Z,11Z,14Z,17Z)) (PMID 22347399); TG(20:4(8Z,11Z,14Z,17Z)/20:3n6/22:5(7Z,10Z,13Z,16Z,19Z)) (PMID 22347399); TG(20:4(8Z,11Z,14Z,17Z)/20:3n6/22:6(4Z,7Z,10Z,13Z,16Z,19Z)) (PMID 22347399); TG(20:4(8Z,11Z,14Z,17Z)/20:3n6/O-18:0) (PMID 22347399); TG(20:4(8Z,11Z,14Z,17Z)/20:4(5Z,8Z,11Z,14Z)/20:4(8Z,11Z,14Z,17Z)) (PMID 22347399); TG(20:4(8Z,11Z,14Z,17Z)/20:4(5Z,8Z,11Z,14Z)/20:5(5Z,8Z,11Z,14Z,17Z)) (PMID 22347399); TG(20:4(8Z,11Z,14Z,17Z)/20:4(5Z,8Z,11Z,14Z)/22:5(7Z,10Z,13Z,16Z,19Z)) (PMID 22347399); TG(20:4(8Z,11Z,14Z,17Z)/20:4(5Z,8Z,11Z,14Z)/22:6(4Z,7Z,10Z,13Z,16Z,19Z)) (PMID 22347399); TG(20:4(8Z,11Z,14Z,17Z)/20:4(5Z,8Z,11Z,14Z)/O-18:0) (PMID 22347399); TG(20:4(8Z,11Z,14Z,17Z)/22:2(13Z,16Z)/20:4(8Z,11Z,14Z,17Z)) (PMID 22347399); TG(20:4(8Z,11Z,14Z,17Z)/22:2(13Z,16Z)/20:5(5Z,8Z,11Z,14Z,17Z)) (PMID 22347399); TG(20:4(8Z,11Z,14Z,17Z)/22:2(13Z,16Z)/22:5(7Z,10Z,13Z,16Z,19Z)) (PMID 22347399); TG(20:4(8Z,11Z,14Z,17Z)/22:2(13Z,16Z)/22:6(4Z,7Z,10Z,13Z,16Z,19Z)) (PMID 22347399); TG(20:4(8Z,11Z,14Z,17Z)/22:2(13Z,16Z)/O-18:0) (PMID 22347399); TG(20:4(8Z,11Z,14Z,17Z)/22:4(7Z,10Z,13Z,16Z)/20:4(8Z,11Z,14Z,17Z)) (PMID 22347399); TG(20:4(8Z,11Z,14Z,17Z)/22:4(7Z,10Z,13Z,16Z)/20:5(5Z,8Z,11Z,14Z,17Z)) (PMID 22347399); TG(20:4(8Z,11Z,14Z,17Z)/22:4(7Z,10Z,13Z,16Z)/22:5(7Z,10Z,13Z,16Z,19Z)) (PMID 22347399); TG(20:4(8Z,11Z,14Z,17Z)/22:4(7Z,10Z,13Z,16Z)/22:6(4Z,7Z,10Z,13Z,16Z,19Z)) (PMID 22347399); TG(20:4(8Z,11Z,14Z,17Z)/22:4(7Z,10Z,13Z,16Z)/O-18:0) (PMID 22347399); TG(20:4(8Z,11Z,14Z,17Z)/22:5(4Z,7Z,10Z,13Z,16Z)/20:4(8Z,11Z,14Z,17Z)) (PMID 22347399); TG(20:4(8Z,11Z,14Z,17Z)/22:5(4Z,7Z,10Z,13Z,16Z)/20:5(5Z,8Z,11Z,14Z,17Z)) (PMID 22347399); TG(20:4(8Z,11Z,14Z,17Z)/22:5(4Z,7Z,10Z,13Z,16Z)/22:5(7Z,10Z,13Z,16Z,19Z)) (PMID 22347399); TG(20:4(8Z,11Z,14Z,17Z)/22:5(4Z,7Z,10Z,13Z,16Z)/22:6(4Z,7Z,10Z,13Z,16Z,19Z)) (PMID 22347399); TG(20:4(8Z,11Z,14Z,17Z)/22:5(4Z,7Z,10Z,13Z,16Z)/O-18:0) (PMID 22347399); TG(20:4(8Z,11Z,14Z,17Z)/18:3(9Z,12Z,15Z)/20:4(8Z,11Z,14Z,17Z)) (PMID 22347399); TG(20:4(8Z,11Z,14Z,17Z)/18:3(9Z,12Z,15Z)/20:5(5Z,8Z,11Z,14Z,17Z)) (PMID 22347399); TG(20:4(8Z,11Z,14Z,17Z)/18:3(9Z,12Z,15Z)/22:5(7Z,10Z,13Z,16Z,19Z)) (PMID 22347399); TG(20:4(8Z,11Z,14Z,17Z)/18:3(9Z,12Z,15Z)/22:6(4Z,7Z,10Z,13Z,16Z,19Z)) (PMID 22347399); TG(20:4(8Z,11Z,14Z,17Z)/18:3(9Z,12Z,15Z)/O-18:0) (PMID 22347399); TG(20:4(8Z,11Z,14Z,17Z)/18:4(6Z,9Z,12Z,15Z)/20:4(8Z,11Z,14Z,17Z)) (PMID 22347399); TG(20:4(8Z,11Z,14Z,17Z)/18:4(6Z,9Z,12Z,15Z)/20:5(5Z,8Z,11Z,14Z,17Z)) (PMID 22347399); TG(20:4(8Z,11Z,14Z,17Z)/18:4(6Z,9Z,12Z,15Z)/22:5(7Z,10Z,13Z,16Z,19Z)) (PMID 22347399); TG(20:4(8Z,11Z,14Z,17Z)/18:4(6Z,9Z,12Z,15Z)/22:6(4Z,7Z,10Z,13Z,16Z,19Z)) (PMID 22347399); TG(20:4(8Z,11Z,14Z,17Z)/18:4(6Z,9Z,12Z,15Z)/O-18:0) (PMID 22347399); TG(20:4(8Z,11Z,14Z,17Z)/20:4(8Z,11Z,14Z,17Z)/20:4(8Z,11Z,14Z,17Z)) (PMID 22347399); TG(20:4(8Z,11Z,14Z,17Z)/20:4(8Z,11Z,14Z,17Z)/20:5(5Z,8Z,11Z,14Z,17Z)) (PMID 22347399); TG(20:4(8Z,11Z,14Z,17Z)/20:4(8Z,11Z,14Z,17Z)/22:5(7Z,10Z,13Z,16Z,19Z)) (PMID 22347399); TG(20:4(8Z,11Z,14Z,17Z)/20:4(8Z,11Z,14Z,17Z)/22:6(4Z,7Z,10Z,13Z,16Z,19Z)) (PMID 22347399); TG(20:4(8Z,11Z,14Z,17Z)/20:4(8Z,11Z,14Z,17Z)/O-18:0) (PMID 22347399); TG(20:4(8Z,11Z,14Z,17Z)/20:5(5Z,8Z,11Z,14Z,17Z)/20:4(8Z,11Z,14Z,17Z)) (PMID 22347399); TG(20:4(8Z,11Z,14Z,17Z)/20:5(5Z,8Z,11Z,14Z,17Z)/20:5(5Z,8Z,11Z,14Z,17Z)) (PMID 22347399); TG(20:4(8Z,11Z,14Z,17Z)/20:5(5Z,8Z,11Z,14Z,17Z)/22:5(7Z,10Z,13Z,16Z,19Z)) (PMID 22347399); TG(20:4(8Z,11Z,14Z,17Z)/20:5(5Z,8Z,11Z,14Z,17Z)/22:6(4Z,7Z,10Z,13Z,16Z,19Z)) (PMID 22347399); TG(20:4(8Z,11Z,14Z,17Z)/20:5(5Z,8Z,11Z,14Z,17Z)/O-18:0) (PMID 22347399); TG(20:4(8Z,11Z,14Z,17Z)/22:5(7Z,10Z,13Z,16Z,19Z)/20:4(8Z,11Z,14Z,17Z)) (PMID 22347399); TG(20:4(8Z,11Z,14Z,17Z)/22:5(7Z,10Z,13Z,16Z,19Z)/20:5(5Z,8Z,11Z,14Z,17Z)) (PMID 22347399); TG(20:4(8Z,11Z,14Z,17Z)/22:5(7Z,10Z,13Z,16Z,19Z)/22:5(7Z,10Z,13Z,16Z,19Z)) (PMID 22347399); TG(20:4(8Z,11Z,14Z,17Z)/22:5(7Z,10Z,13Z,16Z,19Z)/22:6(4Z,7Z,10Z,13Z,16Z,19Z)) (PMID 22347399); TG(20:4(8Z,11Z,14Z,17Z)/22:5(7Z,10Z,13Z,16Z,19Z)/O-18:0) (PMID 22347399); TG(20:4(8Z,11Z,14Z,17Z)/22:6(4Z,7Z,10Z,13Z,16Z,19Z)/20:4(8Z,11Z,14Z,17Z)) (PMID 22347399); TG(20:4(8Z,11Z,14Z,17Z)/22:6(4Z,7Z,10Z,13Z,16Z,19Z)/20:5(5Z,8Z,11Z,14Z,17Z)) (PMID 22347399); TG(20:4(8Z,11Z,14Z,17Z)/22:6(4Z,7Z,10Z,13Z,16Z,19Z)/22:5(7Z,10Z,13Z,16Z,19Z)) (PMID 22347399); TG(20:4(8Z,11Z,14Z,17Z)/22:6(4Z,7Z,10Z,13Z,16Z,19Z)/22:6(4Z,7Z,10Z,13Z,16Z,19Z)) (PMID 22347399); TG(20:4(8Z,11Z,14Z,17Z)/22:6(4Z,7Z,10Z,13Z,16Z,19Z)/O-18:0) (PMID 22347399); TG(20:4(8Z,11Z,14Z,17Z)/O-18:0/20:4(8Z,11Z,14Z,17Z)) (PMID 22347399); TG(20:4(8Z,11Z,14Z,17Z)/O-18:0/20:5(5Z,8Z,11Z,14Z,17Z)) (PMID 22347399); TG(20:4(8Z,11Z,14Z,17Z)/O-18:0/22:5(7Z,10Z,13Z,16Z,19Z)) (PMID 22347399); TG(20:4(8Z,11Z,14Z,17Z)/O-18:0/22:6(4Z,7Z,10Z,13Z,16Z,19Z)) (PMID 22347399); TG(20:5(5Z,8Z,11Z,14Z,17Z)/14:0/20:5(5Z,8Z,11Z,14Z,17Z)) (PMID 22347399); TG(20:5(5Z,8Z,11Z,14Z,17Z)/14:0/22:5(7Z,10Z,13Z,16Z,19Z)) (PMID 22347399); TG(20:5(5Z,8Z,11Z,14Z,17Z)/14:0/22:6(4Z,7Z,10Z,13Z,16Z,19Z)) (PMID 22347399); TG(20:5(5Z,8Z,11Z,14Z,17Z)/14:0/O-18:0) (PMID 22347399); TG(20:5(5Z,8Z,11Z,14Z,17Z)/15:0/20:5(5Z,8Z,11Z,14Z,17Z)) (PMID 22347399); TG(20:5(5Z,8Z,11Z,14Z,17Z)/15:0/22:5(7Z,10Z,13Z,16Z,19Z)) (PMID 22347399); TG(20:5(5Z,8Z,11Z,14Z,17Z)/15:0/22:6(4Z,7Z,10Z,13Z,16Z,19Z)) (PMID 22347399); TG(20:5(5Z,8Z,11Z,14Z,17Z)/15:0/O-18:0) (PMID 22347399); TG(20:5(5Z,8Z,11Z,14Z,17Z)/16:0/20:5(5Z,8Z,11Z,14Z,17Z)) (PMID 22347399); TG(20:5(5Z,8Z,11Z,14Z,17Z)/16:0/22:5(7Z,10Z,13Z,16Z,19Z)) (PMID 22347399); TG(20:5(5Z,8Z,11Z,14Z,17Z)/16:0/22:6(4Z,7Z,10Z,13Z,16Z,19Z)) (PMID 22347399); TG(20:5(5Z,8Z,11Z,14Z,17Z)/16:0/O-18:0) (PMID 22347399); TG(20:5(5Z,8Z,11Z,14Z,17Z)/18:0/20:5(5Z,8Z,11Z,14Z,17Z)) (PMID 22347399); TG(20:5(5Z,8Z,11Z,14Z,17Z)/18:0/22:5(7Z,10Z,13Z,16Z,19Z)) (PMID 22347399); TG(20:5(5Z,8Z,11Z,14Z,17Z)/18:0/22:6(4Z,7Z,10Z,13Z,16Z,19Z)) (PMID 22347399); TG(20:5(5Z,8Z,11Z,14Z,17Z)/18:0/O-18:0) (PMID 22347399); TG(20:5(5Z,8Z,11Z,14Z,17Z)/20:0/20:5(5Z,8Z,11Z,14Z,17Z)) (PMID 22347399); TG(20:5(5Z,8Z,11Z,14Z,17Z)/20:0/22:5(7Z,10Z,13Z,16Z,19Z)) (PMID 22347399); TG(20:5(5Z,8Z,11Z,14Z,17Z)/20:0/22:6(4Z,7Z,10Z,13Z,16Z,19Z)) (PMID 22347399); TG(20:5(5Z,8Z,11Z,14Z,17Z)/20:0/O-18:0) (PMID 22347399); TG(20:5(5Z,8Z,11Z,14Z,17Z)/22:0/20:5(5Z,8Z,11Z,14Z,17Z)) (PMID 22347399); TG(20:5(5Z,8Z,11Z,14Z,17Z)/22:0/22:5(7Z,10Z,13Z,16Z,19Z)) (PMID 22347399); TG(20:5(5Z,8Z,11Z,14Z,17Z)/22:0/22:6(4Z,7Z,10Z,13Z,16Z,19Z)) (PMID 22347399); TG(20:5(5Z,8Z,11Z,14Z,17Z)/22:0/O-18:0) (PMID 22347399); TG(20:5(5Z,8Z,11Z,14Z,17Z)/24:0/20:5(5Z,8Z,11Z,14Z,17Z)) (PMID 22347399); TG(20:5(5Z,8Z,11Z,14Z,17Z)/24:0/22:5(7Z,10Z,13Z,16Z,19Z)) (PMID 22347399); TG(20:5(5Z,8Z,11Z,14Z,17Z)/24:0/22:6(4Z,7Z,10Z,13Z,16Z,19Z)) (PMID 22347399); TG(20:5(5Z,8Z,11Z,14Z,17Z)/24:0/O-18:0) (PMID 22347399); TG(20:5(5Z,8Z,11Z,14Z,17Z)/14:1(9Z)/20:5(5Z,8Z,11Z,14Z,17Z)) (PMID 22347399); TG(20:5(5Z,8Z,11Z,14Z,17Z)/14:1(9Z)/22:5(7Z,10Z,13Z,16Z,19Z)) (PMID 22347399); TG(20:5(5Z,8Z,11Z,14Z,17Z)/14:1(9Z)/22:6(4Z,7Z,10Z,13Z,16Z,19Z)) (PMID 22347399); TG(20:5(5Z,8Z,11Z,14Z,17Z)/14:1(9Z)/O-18:0) (PMID 22347399); TG(20:5(5Z,8Z,11Z,14Z,17Z)/16:1(9Z)/20:5(5Z,8Z,11Z,14Z,17Z)) (PMID 22347399); TG(20:5(5Z,8Z,11Z,14Z,17Z)/16:1(9Z)/22:5(7Z,10Z,13Z,16Z,19Z)) (PMID 22347399); TG(20:5(5Z,8Z,11Z,14Z,17Z)/16:1(9Z)/22:6(4Z,7Z,10Z,13Z,16Z,19Z)) (PMID 22347399); TG(20:5(5Z,8Z,11Z,14Z,17Z)/16:1(9Z)/O-18:0) (PMID 22347399); TG(20:5(5Z,8Z,11Z,14Z,17Z)/18:1(11Z)/20:5(5Z,8Z,11Z,14Z,17Z)) (PMID 22347399); TG(20:5(5Z,8Z,11Z,14Z,17Z)/18:1(11Z)/22:5(7Z,10Z,13Z,16Z,19Z)) (PMID 22347399); TG(20:5(5Z,8Z,11Z,14Z,17Z)/18:1(11Z)/22:6(4Z,7Z,10Z,13Z,16Z,19Z)) (PMID 22347399); TG(20:5(5Z,8Z,11Z,14Z,17Z)/18:1(11Z)/O-18:0) (PMID 22347399); TG(20:5(5Z,8Z,11Z,14Z,17Z)/18:1(9Z)/O-18:0) (PMID 22347399); TG(20:5(5Z,8Z,11Z,14Z,17Z)/20:1(11Z)/20:5(5Z,8Z,11Z,14Z,17Z)) (PMID 22347399); TG(20:5(5Z,8Z,11Z,14Z,17Z)/20:1(11Z)/22:5(7Z,10Z,13Z,16Z,19Z)) (PMID 22347399); TG(20:5(5Z,8Z,11Z,14Z,17Z)/20:1(11Z)/22:6(4Z,7Z,10Z,13Z,16Z,19Z)) (PMID 22347399); TG(20:5(5Z,8Z,11Z,14Z,17Z)/20:1(11Z)/O-18:0) (PMID 22347399); TG(20:5(5Z,8Z,11Z,14Z,17Z)/20:3(5Z,8Z,11Z)/20:5(5Z,8Z,11Z,14Z,17Z)) (PMID 22347399); TG(20:5(5Z,8Z,11Z,14Z,17Z)/20:3(5Z,8Z,11Z)/22:5(7Z,10Z,13Z,16Z,19Z)) (PMID 22347399); TG(20:5(5Z,8Z,11Z,14Z,17Z)/20:3(5Z,8Z,11Z)/22:6(4Z,7Z,10Z,13Z,16Z,19Z)) (PMID 22347399); TG(20:5(5Z,8Z,11Z,14Z,17Z)/20:3(5Z,8Z,11Z)/O-18:0) (PMID 22347399); TG(20:5(5Z,8Z,11Z,14Z,17Z)/22:1(13Z)/20:5(5Z,8Z,11Z,14Z,17Z)) (PMID 22347399); TG(20:5(5Z,8Z,11Z,14Z,17Z)/22:1(13Z)/22:5(7Z,10Z,13Z,16Z,19Z)) (PMID 22347399); TG(20:5(5Z,8Z,11Z,14Z,17Z)/22:1(13Z)/22:6(4Z,7Z,10Z,13Z,16Z,19Z)) (PMID 22347399); TG(20:5(5Z,8Z,11Z,14Z,17Z)/22:1(13Z)/O-18:0) (PMID 22347399); TG(20:5(5Z,8Z,11Z,14Z,17Z)/24:1(15Z)/20:5(5Z,8Z,11Z,14Z,17Z)) (PMID 22347399); TG(20:5(5Z,8Z,11Z,14Z,17Z)/24:1(15Z)/22:5(7Z,10Z,13Z,16Z,19Z)) (PMID 22347399); TG(20:5(5Z,8Z,11Z,14Z,17Z)/24:1(15Z)/22:6(4Z,7Z,10Z,13Z,16Z,19Z)) (PMID 22347399); TG(20:5(5Z,8Z,11Z,14Z,17Z)/24:1(15Z)/O-18:0) (PMID 22347399); TG(20:5(5Z,8Z,11Z,14Z,17Z)/18:2(9Z,12Z)/O-18:0) (PMID 22347399); TG(20:5(5Z,8Z,11Z,14Z,17Z)/18:3(6Z,9Z,12Z)/20:5(5Z,8Z,11Z,14Z,17Z)) (PMID 22347399); TG(20:5(5Z,8Z,11Z,14Z,17Z)/18:3(6Z,9Z,12Z)/22:5(7Z,10Z,13Z,16Z,19Z)) (PMID 22347399); TG(20:5(5Z,8Z,11Z,14Z,17Z)/18:3(6Z,9Z,12Z)/22:6(4Z,7Z,10Z,13Z,16Z,19Z)) (PMID 22347399); TG(20:5(5Z,8Z,11Z,14Z,17Z)/18:3(6Z,9Z,12Z)/O-18:0) (PMID 22347399); TG(20:5(5Z,8Z,11Z,14Z,17Z)/20:2n6/20:5(5Z,8Z,11Z,14Z,17Z)) (PMID 22347399); TG(20:5(5Z,8Z,11Z,14Z,17Z)/20:2n6/22:5(7Z,10Z,13Z,16Z,19Z)) (PMID 22347399); TG(20:5(5Z,8Z,11Z,14Z,17Z)/20:2n6/22:6(4Z,7Z,10Z,13Z,16Z,19Z)) (PMID 22347399); TG(20:5(5Z,8Z,11Z,14Z,17Z)/20:2n6/O-18:0) (PMID 22347399); TG(20:5(5Z,8Z,11Z,14Z,17Z)/20:3n6/20:5(5Z,8Z,11Z,14Z,17Z)) (PMID 22347399); TG(20:5(5Z,8Z,11Z,14Z,17Z)/20:3n6/22:5(7Z,10Z,13Z,16Z,19Z)) (PMID 22347399); TG(20:5(5Z,8Z,11Z,14Z,17Z)/20:3n6/22:6(4Z,7Z,10Z,13Z,16Z,19Z)) (PMID 22347399); TG(20:5(5Z,8Z,11Z,14Z,17Z)/20:3n6/O-18:0) (PMID 22347399); TG(20:5(5Z,8Z,11Z,14Z,17Z)/20:4(5Z,8Z,11Z,14Z)/20:5(5Z,8Z,11Z,14Z,17Z)) (PMID 22347399); TG(20:5(5Z,8Z,11Z,14Z,17Z)/20:4(5Z,8Z,11Z,14Z)/22:5(7Z,10Z,13Z,16Z,19Z)) (PMID 22347399); TG(20:5(5Z,8Z,11Z,14Z,17Z)/20:4(5Z,8Z,11Z,14Z)/22:6(4Z,7Z,10Z,13Z,16Z,19Z)) (PMID 22347399); TG(20:5(5Z,8Z,11Z,14Z,17Z)/20:4(5Z,8Z,11Z,14Z)/O-18:0) (PMID 22347399); TG(20:5(5Z,8Z,11Z,14Z,17Z)/22:2(13Z,16Z)/20:5(5Z,8Z,11Z,14Z,17Z)) (PMID 22347399); TG(20:5(5Z,8Z,11Z,14Z,17Z)/22:2(13Z,16Z)/22:5(7Z,10Z,13Z,16Z,19Z)) (PMID 22347399); TG(20:5(5Z,8Z,11Z,14Z,17Z)/22:2(13Z,16Z)/22:6(4Z,7Z,10Z,13Z,16Z,19Z)) (PMID 22347399); TG(20:5(5Z,8Z,11Z,14Z,17Z)/22:2(13Z,16Z)/O-18:0) (PMID 22347399); TG(20:5(5Z,8Z,11Z,14Z,17Z)/22:4(7Z,10Z,13Z,16Z)/20:5(5Z,8Z,11Z,14Z,17Z)) (PMID 22347399); TG(20:5(5Z,8Z,11Z,14Z,17Z)/22:4(7Z,10Z,13Z,16Z)/22:5(7Z,10Z,13Z,16Z,19Z)) (PMID 22347399); TG(20:5(5Z,8Z,11Z,14Z,17Z)/22:4(7Z,10Z,13Z,16Z)/22:6(4Z,7Z,10Z,13Z,16Z,19Z)) (PMID 22347399); TG(20:5(5Z,8Z,11Z,14Z,17Z)/22:4(7Z,10Z,13Z,16Z)/O-18:0) (PMID 22347399); TG(20:5(5Z,8Z,11Z,14Z,17Z)/22:5(4Z,7Z,10Z,13Z,16Z)/20:5(5Z,8Z,11Z,14Z,17Z)) (PMID 22347399); TG(20:5(5Z,8Z,11Z,14Z,17Z)/22:5(4Z,7Z,10Z,13Z,16Z)/22:5(7Z,10Z,13Z,16Z,19Z)) (PMID 22347399); TG(20:5(5Z,8Z,11Z,14Z,17Z)/22:5(4Z,7Z,10Z,13Z,16Z)/22:6(4Z,7Z,10Z,13Z,16Z,19Z)) (PMID 22347399); TG(20:5(5Z,8Z,11Z,14Z,17Z)/22:5(4Z,7Z,10Z,13Z,16Z)/O-18:0) (PMID 22347399); TG(20:5(5Z,8Z,11Z,14Z,17Z)/18:3(9Z,12Z,15Z)/O-18:0) (PMID 22347399); TG(20:5(5Z,8Z,11Z,14Z,17Z)/18:4(6Z,9Z,12Z,15Z)/20:5(5Z,8Z,11Z,14Z,17Z)) (PMID 22347399); TG(20:5(5Z,8Z,11Z,14Z,17Z)/18:4(6Z,9Z,12Z,15Z)/22:5(7Z,10Z,13Z,16Z,19Z)) (PMID 22347399)